Menaquinol Biosythesis (SMP0466405)

Organism: Proteus penneri ATCC 35198
Category: Metabolite Pathway / Metabolic
Propagated by homology from SMP0001911

Summary:
Menaquinol biosynthesis starts with chorismate being metabolized into isochorismate through a isochorismate synthase. Isochorismate then interacts with 2-oxoglutare and a hydrogen ion through a 2-succinyl-5-enolpyruvyl-6-hydroxy-3-cyclohexene-1-carboxylate synthase resulting in the release of a carbon dioxide and a 2-succinyl-5-enolpyruvyl-6-hydroxy-3-cyclohexene-1-carboxylate. The latter compound then interacts with (1R,6R)-2-succinyl-6-hydroxy-2,4-cyclohexadiene-1-carboxylate synthase resulting in the release of a pyruvate and a (1R,6R)-6-hydroxy-2-succinylcyclohexa-2,4-diene-1-carboxylate. This compound is the dehydrated through a o-succinylbenzoate synthase resulting in the release of a water molecule and a 2-succinylbenzoate. This compound then interacts with a coenzyme A and an ATP through a o-succinylbenzoate CoA ligase resulting in the release of a diphosphate, a AMP and a succinylbenzoyl-CoA. The latter compound interacts with a hydrogen ion through a 1,4-dihydroxy-2-naphthoyl-CoA synthase resulting in the release of a water molecule or a 1,4-dihydroxy-2-naphthoyl-CoA. This compound then interacts with water through a 1,4-dihydroxy-2-naphthoyl-CoA thioesterase resulting in the release of a coenzyme A, a hydrogen ion and a 1,4-dihydroxy-2-naphthoate. The 1,4-dihydroxy-2-naphthoate can interact with either farnesylfarnesylgeranyl-PP or octaprenyl diphosphate and a hydrogen ion through a 1,4-dihydroxy-2-naphthoate octaprenyltransferase resulting in a release of a carbon dioxide, a pyrophosphate and a demethylmenaquinol-8. This compound then interacts with SAM through a bifunctional 2-octaprenyl-6-methoxy-1,4-benzoquinone methylase and S-adenosylmethionine:2-DMK methyltransferase resulting in a hydrogen ion, a s-adenosyl-L-homocysteine and a menaquinol.